One subsystem of Model Exported from COBRA Toolbox (emilpaulitz/PCM), a genome-scale metabolic model of an organism or community that the file does not name: 10 reactions and 3 genes.

reaction | equation | compartment | EC | gene rule | PMID
monogalactosyldiacylglycerol synthase | UDP-alpha-D-galactose [chloroplast] + [GL0201] DG(18:2(9Z,12Z)/18:2(9Z,12Z)) [chloroplastMembrane] → Uridine diphosphate [chloroplast] + H+, proton [chloroplast] + [GL0501] MGDG(18:2(9Z,12Z)/18:2(9Z,12Z)) [chloroplastMembrane] | several | 2.4.1.46 | - | 11553816
omega-6 fatty acid desaturase, chloroplastic | O2, oxygen [chloroplast] + 2 H+, proton [chloroplast] + 2 Reduced ferredoxin [chloroplast] + [GL0501] MGDG(18:1(9Z)/18:2(9Z,12Z)) [chloroplastMembrane] → 2 H2O, water [chloroplast] + 2 Oxidized ferredoxin [chloroplast] + [GL0501] MGDG(18:2(9Z,12Z)/18:2(9Z,12Z)) [chloroplastMembrane] | several | 1.14.19.23 | ATTul_0_4G38480 | -
digalactosyldiacylglycerol synthase | UDP-alpha-D-galactose [chloroplast] + [GL0501] MGDG(18:2(9Z,12Z)/18:2(9Z,12Z)) [chloroplastMembrane] → Uridine diphosphate [chloroplast] + H+, proton [chloroplast] + [GL0501] DGDG(18:2(9Z,12Z)/18:2(9Z,12Z)) [chloroplastMembrane] | several | 2.4.1.241 | - | -
sn-2 acyl-lipid omega-3 desaturase, chloroplastic | O2, oxygen [chloroplast] + 2 H+, proton [chloroplast] + 2 Reduced ferredoxin [chloroplast] + [GL0501] MGDG(16:0/18:2(9Z,12Z)), eukaryotic [chloroplastMembrane] → 2 H2O, water [chloroplast] + 2 Oxidized ferredoxin [chloroplast] + [GL0501] MGDG(16:0/18:3(9Z,12Z,15Z)), eukaryotic [chloroplastMembrane] | several | 1.14.19.35 | ATTul_0_3G20010 or ATTul_0_5G14270 | 15545277
sn-2 acyl-lipid omega-3 desaturase, chloroplastic | O2, oxygen [chloroplast] + 2 H+, proton [chloroplast] + 2 Reduced ferredoxin [chloroplast] + [GL0501] MGDG(18:2(9Z,12Z)/18:2(9Z,12Z)) [chloroplastMembrane] → 2 H2O, water [chloroplast] + 2 Oxidized ferredoxin [chloroplast] + [GL0501] MGDG(18:2(9Z,12Z)_18:3(9Z,12Z,15Z)) [chloroplastMembrane] | several | 1.14.19.35 | ATTul_0_3G20010 or ATTul_0_5G14270 | 15545277
sn-2 acyl-lipid omega-3 desaturase, chloroplastic | O2, oxygen [chloroplast] + 2 H+, proton [chloroplast] + 2 Reduced ferredoxin [chloroplast] + [GL0501] MGDG(18:2(9Z,12Z)_18:3(9Z,12Z,15Z)) [chloroplastMembrane] → 2 H2O, water [chloroplast] + 2 Oxidized ferredoxin [chloroplast] + [GL0501] MGDG(18:3(9Z,12Z,15Z)/18:3(9Z,12Z,15Z)) [chloroplastMembrane] | several | 1.14.19.35 | ATTul_0_3G20010 or ATTul_0_5G14270 | 15545277
omega-6 fatty acid desaturase, chloroplastic | O2, oxygen [chloroplast] + 2 H+, proton [chloroplast] + 2 Reduced ferredoxin [chloroplast] + [GL0501] DGDG(18:1(9Z)_18:2(9Z,12Z)) [chloroplastMembrane] → 2 H2O, water [chloroplast] + 2 Oxidized ferredoxin [chloroplast] + [GL0501] DGDG(18:2(9Z,12Z)/18:2(9Z,12Z)) [chloroplastMembrane] | several | 1.14.19.23 | ATTul_0_4G38480 | -
sn-2 acyl-lipid omega-3 desaturase, chloroplastic | O2, oxygen [chloroplast] + 2 H+, proton [chloroplast] + 2 Reduced ferredoxin [chloroplast] + [GL0501] DGDG(18:2(9Z,12Z)/18:2(9Z,12Z)) [chloroplastMembrane] → 2 H2O, water [chloroplast] + 2 Oxidized ferredoxin [chloroplast] + [GL0501] DGDG(18:2(9Z,12Z)_18:3(9Z,12Z,15Z)) [chloroplastMembrane] | several | 1.14.19.35 | ATTul_0_3G20010 or ATTul_0_5G14270 | 15545277
sn-2 acyl-lipid omega-3 desaturase, chloroplastic | O2, oxygen [chloroplast] + 2 H+, proton [chloroplast] + 2 Reduced ferredoxin [chloroplast] + [GL0501] DGDG(18:2(9Z,12Z)_18:3(9Z,12Z,15Z)) [chloroplastMembrane] → 2 H2O, water [chloroplast] + 2 Oxidized ferredoxin [chloroplast] + [GL0501] DGDG(18:3(9Z,12Z,15Z)/18:3(9Z,12Z,15Z)) [chloroplastMembrane] | several | 1.14.19.35 | ATTul_0_3G20010 or ATTul_0_5G14270 | 15545277
sn-2 acyl-lipid omega-3 desaturase, chloroplastic | O2, oxygen [chloroplast] + 2 H+, proton [chloroplast] + 2 Reduced ferredoxin [chloroplast] + [GL0501] DGDG(16:0/18:2(9Z,12Z)), eukaryotic [chloroplastMembrane] → 2 H2O, water [chloroplast] + 2 Oxidized ferredoxin [chloroplast] + [GL0501] DGDG(16:0/18:3(9Z,12Z,15Z)), eukaryotic [chloroplastMembrane] | several | 1.14.19.35 | ATTul_0_3G20010 or ATTul_0_5G14270 | 15545277

Subsystem: galactolipid synthesis, eukaryotic pathway